Vitamin B6 metabolism in Psychromonas ingrahamii 37
Subsystem of KBase model GCF_000015285.1, a genome-scale metabolic model of Psychromonas ingrahamii 37. It holds 9 reactions and 10 genes.
The model file names no subsystems; reactions are grouped by the subsystem or pathway that their identifiers have in BiGG, VMH, KEGG or MetaCyc, so a group may be only a fragment of its pathway.

- 1-deoxy-D-xylulose5-phosphate + 3-Amino-2-oxopropyl phosphate -> 2 H2O + Phosphate + H+ + Pyridoxine phosphate in the cytosol. pyridoxine 5'-phosphate synthase (EC 2.6.99.2), encoded by PING_RS03390. KEGG R05838.
- O2 + Pyridoxine phosphate -> Pyridoxal phosphate + H2O2 in the cytosol. Pyridoxine 5-phosphate:oxygen oxidoreductase (deaminating) (EC 1.4.3.5), encoded by PING_RS07800. KEGG R00278.
- H2O + NAD + D-Erythrose4-phosphate -> NADH + 2 H+ + 4-Phosphoerythronate in the cytosol. D-erythrose 4-phosphate:NAD+ oxidoreductase (EC 1.2.1.72), encoded by (PING_RS18750 and PING_RS12195) or PING_RS09260. KEGG R01825.
- NAD + 4-Phosphoerythronate <-> NADH + H+ + 2-Oxo-3-hydroxy-4-phosphobutanoate in the cytosol. 4-phospho-D-erythronate:NAD+ 2-oxidoreductase (EC 1.1.1.290), encoded by PING_RS10340. KEGG R04210.
- 2-Oxoglutarate + 4-(Phosphonooxy)-threonine <-> L-Glutamate + 2-Oxo-3-hydroxy-4-phosphobutanoate in the cytosol. O-Phospho-4-hydroxy-L-threonine:2-oxoglutarate aminotransferase (EC 2.6.1.52), encoded by PING_RS05910 and PING_RS02670. KEGG R05085.
- H2O + O2 + Pyridoxamine phosphate -> NH3 + Pyridoxal phosphate + H2O2 in the cytosol. Pyridoxamine-5'-phosphate:oxygen oxidoreductase (deaminating) (EC 1.4.3.5), encoded by PING_RS07800. KEGG R00277.
- NAD + 4-(Phosphonooxy)-threonine <-> NADH + H+ + 2-Amino-3-oxo-4-phosphonooxybutyrate in the cytosol. NAD-dependent threonine 4-phosphate dehydrogenase (EC 1.1.1.262), encoded by PING_RS05565. KEGG R05681.
- H2O + 4-(Phosphonooxy)-threonine -> Phosphate + 4-Hydroxy-L-threonine in the cytosol. O-Phospho-4-hydroxy-L-threonine phospho-lyase (adding water) (EC 4.2.3.1), encoded by PING_RS06740. KEGG R05086.
- L-Glutamine + Glyceraldehyde3-phosphate + D-Ribulose5-phosphate -> 3 H2O + Phosphate + Pyridoxal phosphate + L-Glutamate + H+ in the cytosol. Pyridoxal 5-phosphate synthase, no gene assigned.

Genes: PING_RS03390, PING_RS18750, PING_RS12195, PING_RS09260, PING_RS07800, PING_RS05565, PING_RS10340, PING_RS06740, PING_RS05910, PING_RS02670